One subsystem of Path2Models BMID000000140702, a genome-scale metabolic model of Lactobacillus crispatus (strain ST1): 73 reactions and 73 genes.
The model assigns no subsystems; reactions are grouped by the KEGG pathway of their KEGG reaction, so a group may be only a fragment of its pathway. Arrows are two-way because the pipeline did not curate directions.

reaction | equation | compartment | EC | gene rule | PMID
ATP:UMP phosphotransferase | UDP + ADP ⇌ ATP + UMP(2-) | intracellular | 2.7.4.14, 2.7.4.22, 2.7.4.25, 2.7.4.4 | LCRIS_01283 or LCRIS_01017 or MetaCyc_GIX1_1081_MONOMER or MetaCyc_GIX1_1347_MONOMER | -
UMP:diphosphate phospho-alpha-D-ribosyltransferase | uracil + 5-phosphoribosyl diphosphate ⇌ diphosphate(3-) + UMP(2-) | intracellular | 2.4.2.9 | LCRIS_00564 or LCRIS_00764 or LCRIS_01373 or MetaCyc_GIX1_623_MONOMER or MetaCyc_GIX1_827_MONOMER or MetaCyc_GIX1_1438_MONOMER | -
Orotidine-5'-phosphate:diphosphate phospho-alpha-D-ribosyl-transferase | orotate + 5-phosphoribosyl diphosphate ⇌ diphosphate(3-) + orotidine 5'-phosphate(3-) | intracellular | 2.4.2.10 | LCRIS_01376 or MetaCyc_GIX1_1441_MONOMER | -
orotidine-5'-phosphate carboxy-lyase (UMP-forming) | H(+) + orotidine 5'-phosphate(3-) ⇌ CO(2) + UMP(2-) | intracellular | 4.1.1.23 | LCRIS_01375 or MetaCyc_GIX1_1440_MONOMER | -
ATP:uridine 5'-phosphotransferase | H(+) + ADP + UMP(2-) ⇌ uridine + ATP | intracellular | 2.7.1.48 | LCRIS_00583 or MetaCyc_GIX1_642_MONOMER or MetaCyc_GIX1_1101_MONOMER | -
UTP:uridine 5'-phosphotransferase | 2 H(+) + UDP + UMP(2-) ⇌ UTP (3-) + uridine | intracellular | 2.7.1.48 | LCRIS_00583 | -
GTP:uridine 5'-phosphotransferase | H(+) + uridine + GTP ⇌ H(+) + GDP(2-) + UMP(2-) | intracellular | 2.7.1.48 | LCRIS_00583 or MetaCyc_GIX1_642_MONOMER or MetaCyc_GIX1_1101_MONOMER | -
GTP:cytidine 5'-phosphotransferase | H(+) + cytidine + GTP ⇌ H(+) + GDP(2-) + CMP | intracellular | 2.7.1.-, 2.7.1.48 | LCRIS_00583 | -
ITP:uridine 5'-phosphotransferase | 2 H(+) + UMP(2-) + IDP ⇌ uridine + ITP(3-) | intracellular | 2.7.1.48 | LCRIS_00583 | -
ITP:cytidine 5'-phosphotransferase | 2 H(+) + CMP + IDP ⇌ cytidine + ITP(3-) | intracellular | 2.7.1.48 | LCRIS_00583 | -
ATP:cytidine 5'-phosphotransferase | H(+) + CMP + ADP ⇌ ATP + cytidine | intracellular | 2.7.1.-, 2.7.1.48, 2.7.1.76 | LCRIS_00583 | -
UTP:cytidine 5'-phosphotransferase | 2 H(+) + UDP + CMP ⇌ UTP (3-) + cytidine | intracellular | 2.7.1.48 | LCRIS_00583 | -
dATP:cytidine 5'-phosphotransferase | H(+) + CMP + dADP ⇌ dATP + cytidine | intracellular | 2.7.1.48 | LCRIS_00583 | -
dGTP:cytidine 5'-phosphotransferase | 2 H(+) + CMP + dGDP ⇌ cytidine + dGTP(3-) | intracellular | 2.7.1.48 | LCRIS_00583 | -
dTTP:cytidine 5'-phosphotransferase | 2 H(+) + dTDP + CMP ⇌ cytidine + dTTP(3-) | intracellular | 2.7.1.48 | LCRIS_00583 | -
dCTP:cytidine 5'-phosphotransferase | 2 H(+) + CMP + dCDP ⇌ cytidine + dCTP(3-) | intracellular | 2.7.1.48 | LCRIS_00583 | -
dUTP:cytidine 5'-phosphotransferase | 2 H(+) + CMP + dUDP ⇌ cytidine + dUTP(3-) | intracellular | 2.7.1.48 | LCRIS_00583 | -
Cytidine-5'-monophosphate phosphohydrolase | H2O + CMP ⇌ cytidine + phosphate | intracellular | 3.1.3.1, 3.1.3.2, 3.1.3.5 | LCRIS_00288 or LCRIS_01722 | -
Cytidine aminohydrolase | H(+) + H2O + cytidine ⇌ NH4(+) + uridine | intracellular | 3.5.4.5 | - | -
UTP:ammonia ligase (ADP-forming) | 2 H(+) + CTP(3-) + ADP + phosphate ⇌ UTP (3-) + NH4(+) + ATP | intracellular | 6.3.4.2 | LCRIS_00232 | -
dCMP aminohydrolase | H(+) + H2O + dCMP(2-) ⇌ NH4(+) + dUMP | intracellular | 3.5.4.12, 3.5.4.14 | LCRIS_00213 or MetaCyc_GIX1_223_MONOMER | -
dUTP nucleotidohydrolase | H2O + dUTP(3-) ⇌ H(+) + diphosphate(3-) + dUMP | intracellular | 3.6.1.19, 3.6.1.23 | LCRIS_00346 or LCRIS_00423 or MetaCyc_GIX1_360_MONOMER | -
ATP:dUMP phosphotransferase | dUDP + ADP ⇌ dUMP + ATP | intracellular | 2.7.4.14, 2.7.4.22, 2.7.4.25, 2.7.4.4, 2.7.4.9, 2.7.4.- | LCRIS_00382 | -
ATP:deoxyuridine 5'-phosphotransferase | H(+) + dUMP + ADP ⇌ ATP + 2'-deoxyuridine | intracellular | 2.7.1.21, 2.7.1.76 | LCRIS_00760 or MetaCyc_GIX1_823_MONOMER | -
deoxyuridine:orthophosphate 2-deoxy-D-ribosyltransferase | 2'-deoxyuridine + phosphate ⇌ uracil + 2-deoxy-alpha-D-ribose 1-phosphate(2-) | intracellular | 2.4.2.1, 2.4.2.2, 2.4.2.23, 2.4.2.4 | - | -
thymidine:phosphate deoxy-alpha-D-ribosyltransferase | thymidine + phosphate ⇌ thymine + 2-deoxy-alpha-D-ribose 1-phosphate(2-) | intracellular | 2.4.2.2, 2.4.2.4 | - | -
Nucleoside:purine(pyrimidine) deoxy-D-ribosyltransferase | thymidine + nucleobase ⇌ 2'-deoxynucleoside + thymine | intracellular | 2.4.2.6 | LCRIS_00141 | -
Cytosine aminohydrolase | H(+) + H2O + cytosine ⇌ NH4(+) + uracil | intracellular | 3.5.4.1 | - | -
dCTP aminohydrolase | H(+) + H2O + dCTP(3-) ⇌ NH4(+) + dUTP(3-) | intracellular | 3.5.4.13, 3.5.4.14 | - | -
dUTP:uridine 5'-phosphotransferase | 2 H(+) + dUDP + UMP(2-) ⇌ uridine + dUTP(3-) | intracellular | 2.7.1.48 | LCRIS_00583 | -
2'-Deoxyuridine 5'-triphosphate:oxydized-thioredoxin 2'-oxidoreductase | thioredoxin disulfide + H2O + dUTP(3-) ⇌ UTP (3-) + thioredoxin | intracellular | 1.17.4.2 | LCRIS_00155 | -
2'-Deoxyuridine 5'-diphosphate:oxidized-thioredoxin 2'-oxidoreductase | thioredoxin + UDP ⇌ thioredoxin disulfide + H2O + dUDP | intracellular | 1.17.4.1 | LCRIS_01778 or MetaCyc_GIX1_1849_MONOMER or MetaCyc_GIX1_1850_MONOMER | -
ATP:dUDP phosphotransferase | H(+) + ATP + dUDP ⇌ dUTP(3-) + ADP | intracellular | 2.7.4.6 | - | -
NADPH:oxidized-thioredoxin oxidoreductase | H(+) + thioredoxin disulfide + NADPH ⇌ thioredoxin + NADP(+) | intracellular | 1.6.4.5, 1.8.1.9 | LCRIS_00438 or LCRIS_00688 or MetaCyc_GIX1_452_MONOMER or MetaCyc_GIX1_748_MONOMER | -
2'-Deoxyuridine 5'-triphosphate:oxydized-thioredoxin 2'-oxidoreductase | thioredoxin + CTP(3-) ⇌ thioredoxin disulfide + H2O + dCTP(3-) | intracellular | 1.17.4.2 | LCRIS_00155 | -
dCTP:uridine 5'-phosphotransferase | 2 H(+) + dCDP + UMP(2-) ⇌ uridine + dCTP(3-) | intracellular | 2.7.1.48 | LCRIS_00583 | -
Deoxycytidine triphosphate:DNA deoxynucleotidyltransferase (DNA-directed) | diphosphate(3-) + DNA ⇌ dCTP(3-) + DNA | intracellular | 2.7.7.7 | LCRIS_00002 or LCRIS_00376 or LCRIS_00384 or LCRIS_00715 or LCRIS_00860 or LCRIS_01006 or LCRIS_01277 or LCRIS_01531 or LCRIS_01675 | -
ATP:dCDP phosphotransferase | H(+) + ATP + dCDP ⇌ dCTP(3-) + ADP | intracellular | 2.7.4.6 | - | -
deoxythymidine triphosphate:DNA deoxynucleotidyltransferase (DNA-directed) | diphosphate(3-) + DNA ⇌ dTTP(3-) + DNA | intracellular | 2.7.7.7 | LCRIS_00002 or LCRIS_00376 or LCRIS_00384 or LCRIS_00715 or LCRIS_00860 or LCRIS_01006 or LCRIS_01277 or LCRIS_01531 or LCRIS_01675 | -
dTTP:uridine 5'-phosphotransferase | 2 H(+) + dTDP + UMP(2-) ⇌ uridine + dTTP(3-) | intracellular | 2.7.1.48 | LCRIS_00583 | -
ATP:dTDP phosphotransferase | H(+) + dTDP + ATP ⇌ dTTP(3-) + ADP | intracellular | 2.7.4.6 | - | -
dATP:uridine 5'-phosphotransferase | H(+) + dADP + UMP(2-) ⇌ dATP + uridine | intracellular | 2.7.1.48 | LCRIS_00583 | -
dGTP:uridine 5'-phosphotransferase | 2 H(+) + dGDP + UMP(2-) ⇌ uridine + dGTP(3-) | intracellular | 2.7.1.48 | LCRIS_00583 | -
Uridine 5'-monophosphate phosphohydrolase | H2O + UMP(2-) ⇌ uridine + phosphate | intracellular | 3.1.3.1, 3.1.3.2, 3.1.3.25, 3.1.3.31, 3.1.3.5, 3.1.4.16 | LCRIS_00288 or LCRIS_01722 | -
Uridine:phosphate alpha-D-ribosyltransferase | uridine + phosphate ⇌ uracil + alpha-D-ribose 1-phosphate(2-) | intracellular | 2.4.2.2, 2.4.2.3 | - | -
2'-Deoxycytidine diphosphate:oxidized-thioredoxin 2'-oxidoreductase | thioredoxin + CDP ⇌ thioredoxin disulfide + H2O + dCDP | intracellular | 1.17.4.1 | LCRIS_01778 or MetaCyc_GIX1_1849_MONOMER or MetaCyc_GIX1_1850_MONOMER | -
ATP:dCMP phosphotransferase | dCDP + ADP ⇌ dCMP(2-) + ATP | intracellular | 2.7.4.14, 2.7.4.25, 2.7.4.- | LCRIS_01017 or MetaCyc_GIX1_1081_MONOMER | -
2'-Deoxycytidine 5'-monophosphate phosphohydrolase | H2O + dCMP(2-) ⇌ 2'-deoxycytidine + phosphate | intracellular | 3.1.3.-, 3.1.3.5 | LCRIS_00288 or LCRIS_01722 | -
Deoxycytidine aminohydrolase | H(+) + H2O + 2'-deoxycytidine ⇌ NH4(+) + 2'-deoxyuridine | intracellular | 3.5.4.14, 3.5.4.5 | - | -
dCDP nucleotidohydrolase | H2O + dCDP ⇌ H(+) + dCMP(2-) + phosphate | intracellular | 3.6.1.12, 3.6.1.15, 3.6.1.19, 3.6.1.6, 3.6.1.9 | LCRIS_01017 | -
UTP:RNA uridylyltransferase | diphosphate(3-) + A 3'-phosphopolynucleotide ⇌ UTP (3-) + A 3'-phosphopolynucleotide | intracellular | 2.7.7.48, 2.7.7.52, 2.7.7.6 | LCRIS_00231 or LCRIS_00291 or LCRIS_00292 or LCRIS_00323 or LCRIS_01333 | -
CTP:RNA cytidylyltransferase (DNA-directed) | A 3'-phosphopolynucleotide + CTP(3-) ⇌ diphosphate(3-) + A 3'-phosphopolynucleotide | intracellular | 2.7.7.48, 2.7.7.6 | LCRIS_00231 or LCRIS_00291 or LCRIS_00292 or LCRIS_00323 or LCRIS_01333 | -
Uridine triphosphate pyrophosphohydrolase | H(+) + diphosphate(3-) + UMP(2-) ⇌ UTP (3-) + H2O | intracellular | 3.1.3.31, 3.1.4.1, 3.6.1.19, 3.6.1.23, 3.6.1.8, 3.6.1.9 | LCRIS_00423 | -
UTP:L-glutamine amido-ligase (ADP-forming) | 2 H(+) + CTP(3-) + ADP + L-glutamate + phosphate ⇌ UTP (3-) + H2O + ATP + L-glutamine zwitterion | intracellular | 6.3.4.2 | LCRIS_00232 or MetaCyc_GIX1_242_MONOMER | -
hydrogen-carbonate:L-glutamine amido-ligase (ADP-forming, carbamate-phosphorylating) | H2O + 2 ATP + L-glutamine zwitterion + bicarbonate ⇌ 2 H(+) + carbamoyl phosphate(2-) + 2 ADP + L-glutamate + phosphate | intracellular | 6.3.5.5 | LCRIS_01130 or LCRIS_01131 or LCRIS_01369 or LCRIS_01370 or MetaCyc_GIX1_1194_MONOMER or MetaCyc_GIX1_1195_MONOMER or MetaCyc_GIX1_1434_MONOMER or MetaCyc_GIX1_1435_MONOMER | -
carbamoyl-phosphate:L-aspartate carbamoyltransferase | H(+) + N-carbamoyl-L-aspartate(2-) + phosphate ⇌ carbamoyl phosphate(2-) + L-aspartate(1-) | intracellular | 2.1.3.2 | LCRIS_01372 or MetaCyc_GIX1_1312_MONOMER or MetaCyc_GIX1_1437_MONOMER | -
UTP phosphohydrolase | H(+) + H(+) + UDP + phosphate ⇌ UTP (3-) + H2O | intracellular | 3.1.3.31, 3.1.3.8, 3.6.1.15, 3.6.1.28, 3.6.1.3, 3.6.1.39, 3.6.1.5, 3.6.1.6, 3.6.1.9, 3.6.3.44, 3.6.4.1, 3.6.4.12, 3.6.4.13, 3.6.4.2, 3.6.4.8, 3.6.4.9 | MetaCyc_GIX1_437_MONOMER or MetaCyc_GIX1_1223_MONOMER | -
ATP:UDP phosphotransferase | H(+) + UDP + ATP ⇌ UTP (3-) + ADP | intracellular | 2.7.4.6 | - | -
5,10-Methylenetetrahydrofolate:dUMP C-methyltransferase | (6R)-5,10-methylenetetrahydrofolate + dUMP ⇌ dTMP + dihydrofolate(2-) | intracellular | 2.1.1.45 | LCRIS_00954 or MetaCyc_GIX1_1018_MONOMER | -
ATP:dTMP phosphotransferase | dTDP + ADP ⇌ dTMP + ATP | intracellular | 2.7.4.12, 2.7.4.9 | LCRIS_00382 or MetaCyc_GIX1_396_MONOMER | -
Thymidylate 5'-phosphohydrolase | H2O + dTMP ⇌ thymidine + phosphate | intracellular | 3.1.3.35, 3.1.3.5 | LCRIS_00288 or LCRIS_01722 | -
ATP:thymidine 5'-phosphotransferase | H(+) + dTMP + ADP ⇌ ATP + thymidine | intracellular | 2.7.1.21 | LCRIS_00760 or MetaCyc_GIX1_823_MONOMER | -
UDP phosphohydrolase | UDP + H2O ⇌ H(+) + UMP(2-) + phosphate | intracellular | 3.1.3.31, 3.6.1.15, 3.6.1.22, 3.6.1.42, 3.6.1.5, 3.6.1.6, 3.6.1.9, 3.6.4.9 | - | -
(S)-dihydroorotate:fumarate oxidoreductase | orotate + succinate(2-) ⇌ (S)-dihydroorotate + fumarate(2-) | intracellular | 1.3.98.1 | LCRIS_01374 or MetaCyc_GIX1_1439_MONOMER | -
(S)-dihydroorotate amidohydrolase | H2O + (S)-dihydroorotate ⇌ H(+) + N-carbamoyl-L-aspartate(2-) | intracellular | 3.5.2.3 | LCRIS_01371 or MetaCyc_GIX1_1436_MONOMER | -
(S)-dihydroorotate:quinone oxidoreductase | orotate + a quinol ⇌ a quinone + (S)-dihydroorotate | intracellular | 1.3.5.2 | LCRIS_01374 | -
(S)-dihydroorotate:NAD+ oxidoreductase | H(+) + NADH(2-) + orotate ⇌ (S)-dihydroorotate + NAD(+) | intracellular | 1.3.1.14, 1.3.3.2, 1.3.99.11 | LCRIS_01374 or MetaCyc_GIX1_1439_MONOMER | -
2',3'-Cyclic UMP 3'-nucleotidohydrolase | H2O + 2',3'-cyclic UMP ⇌ H(+) + 3'-UMP | intracellular | 3.1.4.16 | LCRIS_01004 | -
2',3'-Cyclic CMP 3'-nucleotidohydrolase | H2O + 2',3'-cyclic CMP ⇌ H(+) + 3'-CMP | intracellular | 3.1.4.16 | LCRIS_01004 | -
ATP:CMP phosphotransferase | CDP + ADP ⇌ ATP + CMP | intracellular | 2.7.4.14, 2.7.4.25, 2.7.4.3 | LCRIS_01017 or MetaCyc_GIX1_1081_MONOMER | -
CTP phosphohydrolase | H2O + CTP(3-) ⇌ H(+) + CDP + phosphate | intracellular | 3.1.3.2, 3.1.3.8, 3.1.4.16, 3.1.4.37, 3.6.1.15, 3.6.1.28, 3.6.1.3, 3.6.1.5, 3.6.1.6, 3.6.1.9, 3.6.3.44, 3.6.4.1, 3.6.4.12, 3.6.4.13, 3.6.4.2, 3.6.4.8, 3.6.4.9 | - | -
CDP phosphohydrolase | H2O + CDP ⇌ H(+) + CMP + phosphate | intracellular | 3.1.3.2, 3.1.3.31, 3.1.4.16, 3.1.4.37, 3.6.1.15, 3.6.1.5, 3.6.1.6, 3.6.1.9, 3.6.4.9 | - | -
ATP:CDP phosphotransferase | H(+) + CDP + ATP ⇌ CTP(3-) + ADP | intracellular | 2.7.4.3, 2.7.4.6 | - | -

Subsystem: Pyrimidine metabolism